Glycerolipid metabolism in Mycobacterium tuberculosis CDC1551
Subsystem of Path2Models BMID000000141283, a genome-scale metabolic model of Mycobacterium tuberculosis CDC1551. It holds 6 reactions and 10 genes.
The model assigns no subsystems; reactions are grouped by the KEGG pathway of their KEGG reaction, so a group may be only a fragment of its pathway. Arrows are two-way because the pipeline did not curate directions.

1. ATP:(R)-glycerate 3-phosphotransferase (MNXR2756_i), EC 2.7.1.31
   H(+) + 3-phospho-D-glycerate + ADP <=> D-glycerate + ATP  (intracellular)
   Genes: MT2261

2. D-Glyceraldehyde:NAD+ oxidoreductase (MNXR2740_i), EC 1.2.1.3
   H2O + D-glyceraldehyde + NAD(+) <=> 2 H(+) + NADH(2-) + D-glycerate  (intracellular)
   Genes: MT0155 or MT0233 or MT0474 or MT0792 or MT3392

3. acyl-CoA:1-acyl-sn-glycerol-3-phosphate 2-O-acyltransferase (MNXR7806_i), EC 2.3.1.51
   a 1,2-diacylglycerol-3-phosphate + CoA <=> 1-acyl-sn-glycerol 3-phosphate + acyl-CoA  (intracellular)
   Genes: MT2237

4. acyl-CoA:sn-glycerol-3-phosphate 1-O-acyltransferase (MNXR6027_i), EC 2.3.1.15
   CoA + 1-acyl-sn-glycerol 3-phosphate <=> acyl-CoA + sn-glycerol 3-phosphate(2-)  (intracellular)
   Genes: MT1601 or MT2555

5. ATP:glycerol 3-phosphotransferase (MNXR2771_i), EC 2.7.1.30
   H(+) + sn-glycerol 3-phosphate(2-) + ADP <=> ATP + alditol  (intracellular)
   Genes: MT3798

6. sn-glycerol-3-phosphate phosphohydrolase (MNXR2452_i), EC 3.1.3.21
   H2O + sn-glycerol 3-phosphate(2-) <=> alditol + phosphate  (intracellular)
   Genes: MT3798